KBase model GCF_000017305.1: Tryptophan metabolism
Organism: Kineococcus radiotolerans SRS30216 = ATCC BAA-149
4 reactions and 8 genes.
The model file names no subsystems; reactions are grouped by the subsystem or pathway that their identifiers have in BiGG, VMH, KEGG or MetaCyc, so a group may be only a fragment of its pathway.

1. 3-Hydroxy-L-kynurenine hydrolase (rxn01930_c0), EC 3.7.1.3
   H2O + 3-Hydroxy-L-kynurenine → L-Alanine + H+ + 3-Hydroxyanthranilate  (cytosol)
   Genes: KRAD_RS01740

2. Indole-3-acetamide amidohydrolase (rxn02222_c0), EC 3.5.1.4
   H2O + Indole-3-acetamide → NH3 + Indoleacetate  (cytosol)
   Genes: KRAD_RS03880 and KRAD_RS12495 and KRAD_RS00795 and KRAD_RS12775 and KRAD_RS00815

3. L-tryptophan:oxygen 2,3-oxidoreductase (decyclizing) (rxn00478_c0), EC 1.13.11.11, 1.13.11.52
   O2 + L-Tryptophan → N-Formylkynurenine  (cytosol)
   Genes: KRAD_RS01745

4. N-Formyl-L-kynurenine amidohydrolase (rxn01437_c0), EC 3.5.1.9
   H2O + N-Formylkynurenine ⇌ Formate + H+ + L-Kynurenine  (cytosol)
   Genes: KRAD_RS14625

Genes: KRAD_RS01740, KRAD_RS14625, KRAD_RS03880, KRAD_RS12495, KRAD_RS00795, KRAD_RS12775, KRAD_RS00815, KRAD_RS01745